# De Novo Triacylglycerol Biosynthesis TG(20:3(5Z,8Z,11Z)/16:0/22:5(4Z,7Z,10Z,13Z,16Z)) (PW138137)

Organism: Mus musculus
Category: Metabolic
Propagated by homology from PW023907

## Description
A triglyceride (TG, triacylglycerol, TAG, or triacylglyceride) is an ester derived from glycerol and three fatty acids. Triglycerides are the main constituents of body fat in humans and other animals, as well as vegetable fat. They are also present in the blood to enable the bidirectional transference of adipose fat and blood glucose from the liver, and are a major component of human skin oils. (Wikipedia) De novo biosynthesis of triglycerides is also known as the phosphatidic acid pathway, and it is mainly associated with the liver and adipose tissue. All membrane-localized enzymes are coloured dark green in the image. First, dihydroxyacetone phosphate (or glycerone phosphate) from glycolysis is used by the cytosolic enzyme glycerol-3-phosphate dehydrogenase [NAD(+)] to synthesize sn-glycerol 3-phosphate. Second, the mitochondrial outer membrane enzyme glycerol-3-phosphate acyltransferase esterifies an acyl-group to the sn-1 position of sn-glycerol 3-phosphate to form 1-acyl-sn-glycerol 3-phosphate (lysophosphatidic acid or LPA). The next three steps are localized to the endoplasmic reticulum membrane. The enzyme 1-acyl-sn-glycerol-3-phosphate acyltransferase converts LPA into phosphatidic acid (1,2-diacyl-sn-glycerol 3-phosphate) by esterifying an acyl-group to the sn-2 position of the glycerol backbone. Next, magnesium-dependent phosphatidate phosphatase catalyzes the conversion of phosphatidic acid into diacylglycerol. Last, the enzyme diacylglycerol O-acyltransferase synthesizes triacylglycerol from diacylglycerol and a fatty acyl-CoA.

## Reactions among these elements
1. PA(20:3(5Z,8Z,11Z)/16:0) + Water => DG(20:3(5Z,8Z,11Z)/16:0/0:0) + Phosphate; catalysed by Phosphatidate phosphatase
2. DG(20:3(5Z,8Z,11Z)/16:0/0:0) + Osbondoyl-CoA => TG(20:3(5Z,8Z,11Z)/16:0/22:5(4Z,7Z,10Z,13Z,16Z)) + Coenzyme A; catalysed by Diacylglycerol O-acyltransferase
3. Dihydroxyacetone phosphate + NADH => Glycerol 3-phosphate + NAD; catalysed by Glycerol-3-phosphate dehydrogenase [NAD(+)], cytoplasmic (Gpd1)
4. Meadoyl-CoA + Glycerol 3-phosphate => Coenzyme A + LysoPA(20:3(5Z,8Z,11Z)/0:0); catalysed by Glycerol-3-phosphate acyltransferase (Gpam)

## Proteins
Glycerol-3-phosphate dehydrogenase [NAD(+)], cytoplasmic (Gpd1, P13707); Glycerol-3-phosphate dehydrogenase [NAD(+)], cytoplasmic (Gpd1, Q5DTS5); Glycerol-3-phosphate acyltransferase; 1-acyl-sn-glycerol-3-phosphate acyltransferase

## Genes in the diagram
Gpam, Agpat1, Lpin1, Dgat1

## Metabolites
Coenzyme A; DG(20:3(5Z,8Z,11Z)/16:0/0:0); Dihydroxyacetone phosphate; Glycerol 3-phosphate; Hydrogen Ion; LysoPA(20:3(5Z,8Z,11Z)/0:0); Meadoyl-CoA; NAD; NADH; Osbondoyl-CoA; PA(20:3(5Z,8Z,11Z)/16:0); Phosphate; TG(20:3(5Z,8Z,11Z)/16:0/22:5(4Z,7Z,10Z,13Z,16Z)); Water